Path2Models BMID000000142169: Butirosin and neomycin biosynthesis
Organism: Corynebacterium ulcerans 0102
3 reactions and 3 genes.
The model assigns no subsystems; reactions are grouped by the KEGG pathway of their KEGG reaction, so a group may be only a fragment of its pathway. Arrows are two-way because the pipeline did not curate directions.

1. ATP:D-glucose 6-phosphotransferase, EC 2.7.1.1, 2.7.1.2
   H(+) + beta-D-glucose 6-phosphate(2-) + ADP <=> ATP + D-glucopyranose  (intracellular)
   Genes: CULC0102_1653 or CULC0102_2297

2. FMNH2:NADP+ oxidoreductase, EC 1.5.1.-, 1.5.1.29, 1.5.1.38, 1.5.1.39
   2 H(+) + flavin mononucleotide + NADPH <=> FMNH2 + NADP(+)  (intracellular)
   Genes: CULC0102_1463

3. FMNH2:NAD+ oxidoreductase, EC 1.5.1.-, 1.5.1.29, 1.5.1.39, 1.5.1.41, 1.5.1.42
   2 H(+) + NADH(2-) + flavin mononucleotide <=> FMNH2 + NAD(+)  (intracellular)
   Genes: CULC0102_1463